One subsystem of EMBL GEMs Peptostreptococcus stomatis DSM 17678, a genome-scale metabolic model of Peptostreptococcus stomatis DSM 17678: 3 reactions and 4 genes.
The model file names no subsystems; reactions are grouped by the subsystem or pathway that their identifiers have in BiGG, VMH, KEGG or MetaCyc, so a group may be only a fragment of its pathway.

reaction | equation | compartment | EC | gene rule | PMID
Quinon:iron(III) oxidoreductase | 2 Fe3+ [extracellular space] + Ubiquinol [cytosol] -> 2 Fe2+ [extracellular space] + 2 H+ [extracellular space] + Ubiquinone [cytosol] | several | - | - | -
Rubredoxin oxidoreductase | NADH + 2 Rubredoxin oxidized -> H+ + NAD+ + 2 Rubredoxin reduced | cytosol | - | (HMPREF0634_RS00925 [WP_007788087_1] and HMPREF0634_RS05170 [WP_007789689_1]) or (HMPREF0634_RS05170 [WP_007789689_1] and HMPREF0634_RS06515 [WP_007790168_1]) | -
Rubredoxin oxygen reductase | 4 H+ + O2 + 4 Rubredoxin reduced -> 2 H2O + 4 Rubredoxin oxidized | cytosol | - | (HMPREF0634_RS00925 [WP_007788087_1] and HMPREF0634_RS08410 [WP_007790907_1]) or (HMPREF0634_RS06515 [WP_007790168_1] and HMPREF0634_RS08410 [WP_007790907_1]) | -

Genes: HMPREF0634_RS00925, HMPREF0634_RS05170, HMPREF0634_RS06515, HMPREF0634_RS08410

Subsystem: Energy Metabolism